# Cardiolipin Biosynthesis CL(i-12:0/a-15:0/i-22:0/i-13:0)[rac] (SMP0416568)

Organism: Mus musculus
Category: Metabolite Pathway / Metabolic

## Reactions among these elements
1. Dihydroxyacetone phosphate + NADH => Glycerol 3-phosphate + NAD; enzyme: Glycerol-3-phosphate dehydrogenase [NAD(+)], cytoplasmic (Gpd1)
2. Isododecanoyl-CoA + Glycerol 3-phosphate => Coenzyme A + LysoPA(i-12:0/0:0); enzyme: Glycerol-3-phosphate acyltransferase
3. LysoPA(i-12:0/0:0) + Anteisopentadecanoyl-CoA => PA(i-12:0/a-15:0) + Coenzyme A; enzyme: 1-Acyl-sn-glycerol-3-phosphate acyltransferase epsilon
4. Cytidine triphosphate + PA(i-12:0/a-15:0) => Pyrophosphate + CDP-DG(i-12:0/a-15:0); enzyme: Phosphatidate cytidylyltransferase 2
5. CDP-DG(i-12:0/a-15:0) + Glycerol 3-phosphate => PGP(i-12:0/a-15:0) + Cytidine monophosphate; enzyme: CDP-diacylglycerol--glycerol-3-phosphate 3-phosphatidyltransferase, mitochondrial

## Proteins
Glycerol-3-phosphate dehydrogenase [NAD(+)], cytoplasmic (Gpd1, P13707); Glycerol-3-phosphate dehydrogenase [NAD(+)], cytoplasmic (Gpd1, Q5DTS5); 1-Acyl-sn-glycerol-3-phosphate acyltransferase epsilon (Agpat5, Q9D1E8); 1-acyl-sn-glycerol-3-phosphate acyltransferase epsilon (Agpat5, Q8CGN6); Phosphatidate cytidylyltransferase 2 (Cds2, Q99L43); Phosphatidate cytidylyltransferase 2 (Cds2, Q6NSU1); CDP-diacylglycerol--glycerol-3-phosphate 3-phosphatidyltransferase, mitochondrial (Pgs1, Q8BHF7); CDP-diacylglycerol--glycerol-3-phosphate 3-phosphatidyltransferase, mitochondrial (Pgs1, Q8R4R7); Phosphatidylglycerophosphatase and protein-tyrosine phosphatase 1 (Ptpmt1, Q66GT5); Phosphatidylglycerophosphatase and protein-tyrosine phosphatase 1 (Ptpmt1, Q9D622); Glycerol-3-phosphate acyltransferase; Cardiolipin synthase

## Genes in the diagram
Gpam, Crls1

## Metabolites
Anteisopentadecanoyl-CoA; CDP-DG(i-12:0/a-15:0); CDP-DG(i-22:0/i-13:0); Coenzyme A; Cytidine monophosphate; Cytidine triphosphate; Dihydroxyacetone phosphate; Glycerol 3-phosphate; Hydrogen Ion; Isododecanoyl-CoA; LysoPA(i-12:0/0:0); NAD; NADH; PA(i-12:0/a-15:0); PG(16:0/16:0); PGP(i-12:0/a-15:0); Phosphate; Pyrophosphate; Water

## Description
Cardiolipin (CL) is an important component of the inner mitochondrial membrane where it constitutes about 20% of the total lipid composition. It is essential for the optimal function of numerous enzymes that are involved in mitochondrial energy metabolism (Wikipedia). Cardiolipin biosynthesis occurs mainly in the mitochondria, but there also exists an alternative synthesis route for CDP-diacylglycerol that takes place in the endoplasmic reticulum. This second route may supplement this pathway. All membrane-localized enzymes are coloured dark green in the image. First, dihydroxyacetone phosphate (or glycerone phosphate) from glycolysis is used by the cytosolic enzyme glycerol-3-phosphate dehydrogenase [NAD(+)] to synthesize sn-glycerol 3-phosphate. Second, the mitochondrial outer membrane enzyme glycerol-3-phosphate acyltransferase esterifies an acyl-group to the sn-1 position of sn-glycerol 3-phosphate to form 1-acyl-sn-glycerol 3-phosphate (lysophosphatidic acid or LPA). Third, the enzyme 1-acyl-sn-glycerol-3-phosphate acyltransferase converts LPA into phosphatidic acid (PA or 1,2-diacyl-sn-glycerol 3-phosphate) by esterifying an acyl-group to the sn-2 position of the glycerol backbone. PA is then transferred to the inner mitochondrial membrane to continue cardiolipin synthesis. Fourth, magnesium-dependent phosphatidate cytidylyltransferase catalyzes the conversion of PA into CDP-diacylglycerol. Fifth, CDP-diacylglycerol--glycerol-3-phosphate 3-phosphatidyltransferase synthesizes phosphatidylglycerophosphate (PGP). Sixth, phosphatidylglycerophosphatase and protein-tyrosine phosphatase dephosphorylates PGP to form phosphatidylglycerol (PG). Last, cardiolipin synthase catalyzes the synthesis of cardiolipin by transferring a phosphatidyl group from a second CDP-diacylglycerol to PG. It requires a divalent metal cation cofactor.

## References
PMID 3027100, PMID 3755721, PMID 3015943, PMID 1721057, PMID 16682971, PMID 16141072